model_aferrooxidans_new (ruirnunes/MicrobialCommunity): Starch and sucrose metabolism
Organism: an organism or community that the file does not name
7 reactions and 7 genes.

reaction | equation | compartment | EC | gene rule | PMID
R00289__in: UTP + D-Glucose 1-phosphate <=> Diphosphate + UDP-glucose | D-Glucose 1-phosphate + UTP ⇌ Diphosphate + UDP-glucose | inside | 2.7.7.64, 2.7.7.9 | ACU53454 | -
R02737__in: UDP-glucose + alpha-D-Glucose 6-phosphate <=> UDP + alpha,alpha'-Trehalose 6-phosphate | alpha-D-Glucose 6-phosphate + UDP-glucose ⇌ alpha,alpha'-Trehalose 6-phosphate + UDP | inside | 2.4.1.15 | ACU54763 | -
R00010__in: alpha,alpha-Trehalose + H2O <=> 2 D-Glucose | H2O + alpha,alpha-Trehalose ⇌ 2 D-Glucose | inside | 3.2.1.28 | ACU53462 | -
R00801__in: Sucrose + H2O <=> D-Fructose + D-Glucose | H2O + Sucrose ⇌ D-Glucose + D-Fructose | inside | 3.2.1.26, 3.2.1.20, 3.2.1.10, 3.2.1.48 | ACU54692 or ACU54254 | -
R01718__in: Isomaltose + H2O <=> alpha-D-Glucose + D-Glucose | H2O + Isomaltose ⇌ alpha-D-Glucose + D-Glucose | inside | 3.2.1.10 | ACU54254 | -
R00028__in: Maltose + H2O <=> 2 D-Glucose | H2O + Maltose ⇌ 2 D-Glucose | inside | 3.2.1.20 | ACU54692 | -
R00771__in: D-Glucose 6-phosphate <=> D-Fructose 6-phosphate | D-Glucose 6-phosphate ⇌ D-Fructose 6-phosphate | inside | 5.3.1.9 | ACU54680 or ACU53946 | -

Genes: ACU53454, ACU53462, ACU54763, ACU54680, ACU53946, ACU54692, ACU54254